Cardiolipin Biosynthesis CL(i-13:0/a-13:0/a-17:0/18:2(9Z,11Z)) (SMP0055316, PW056233)

Organism: Homo sapiens
Category: Metabolite Pathway / Disease

Description:
Cardiolipin (CL) is an important component of the inner mitochondrial membrane where it constitutes about 20% of the total lipid composition. It is essential for the optimal function of numerous enzymes that are involved in mitochondrial energy metabolism. (Wikipedia) Cardiolipin biosynthesis occurs mainly in the mitochondria, but there also exists an alternative synthesis route for CDP-diacylglycerol that takes place in the endoplasmic reticulum. This second route may supplement this pathway. All membrane-localized enzymes are coloured dark green in the image. First, dihydroxyacetone phosphate (or glycerone phosphate) from glycolysis is used by the cytosolic enzyme glycerol-3-phosphate dehydrogenase [NAD(+)] to synthesize sn-glycerol 3-phosphate. Second, the mitochondrial outer membrane enzyme glycerol-3-phosphate acyltransferase esterifies an acyl-group to the sn-1 position of sn-glycerol 3-phosphate to form 1-acyl-sn-glycerol 3-phosphate (lysophosphatidic acid or LPA). Third, the enzyme 1-acyl-sn-glycerol-3-phosphate acyltransferase converts LPA into phosphatidic acid (PA or 1,2-diacyl-sn-glycerol 3-phosphate) by esterifying an acyl-group to the sn-2 position of the glycerol backbone. PA is then transferred to the inner mitochondrial membrane to continue cardiolipin synthesis. Fourth, magnesium-dependent phosphatidate cytidylyltransferase catalyzes the conversion of PA into CDP-diacylglycerol. Fifth, CDP-diacylglycerol--glycerol-3-phosphate 3-phosphatidyltransferase synthesizes phosphatidylglycerophosphate (PGP). Sixth, phosphatidylglycerophosphatase and protein-tyrosine phosphatase dephosphorylates PGP to form phosphatidylglycerol (PG). Last, cardiolipin synthase catalyzes the synthesis of cardiolipin by transferring a phosphatidyl group from a second CDP-diacylglycerol to PG. It requires a divalent metal cation cofactor. Newly synthesized cardiolipins undergo remodeling, a process carried out by the enzyme tafazzin. A mutated tafazzin gene disrupts this post-synthetic remodeling and causes Barth syndrome (BTHS), an X-linked human disease (PMID: 16973164). BTHS patients seem to lack acyl specificity and consequently, many potential cardiolipin species can exist (PMID: 16226238).

Proteins:
Phosphatidate cytidylyltransferase 2 (CDS2, O95674); Cardiolipin synthase (CRLS1, Q9UJA2); CDP-diacylglycerol--glycerol-3-phosphate 3-phosphatidyltransferase, mitochondrial (PGS1, Q32NB8); Glycerol-3-phosphate acyltransferase 1, mitochondrial (GPAM, Q9HCL2); Glycerol-3-phosphate dehydrogenase [NAD(+)], cytoplasmic (GPD1, P21695); Phosphatidylglycerophosphatase and protein-tyrosine phosphatase 1 (PTPMT1, Q8WUK0); 1-acyl-sn-glycerol-3-phosphate acyltransferase epsilon (AGPAT5, Q9NUQ2)

Metabolites:
Anteisotridecanoyl-CoA; CDP-DG(a-17:0/18:2(9Z,11Z)); CDP-DG(i-13:0/a-13:0); CL(i-13:0/a-13:0/a-17:0/18:2(9Z,11Z)); Coenzyme A; Cytidine monophosphate; Cytidine triphosphate; Dihydroxyacetone phosphate; Glycerol 3-phosphate; Hydrogen Ion; Isotridecanoyl-CoA; LPA(i-13:0/0:0); NAD; NADH; PA(i-13:0/a-13:0); PG(i-13:0/a-13:0); PGP(i-13:0/a-13:0); Phosphate; Pyrophosphate; Water

Reactions:
1. NADH + Dihydroxyacetone phosphate + Hydrogen Ion => NAD + Glycerol 3-phosphate; catalysed by Glycerol-3-phosphate dehydrogenase [NAD(+)], cytoplasmic (GPD1)
2. Isotridecanoyl-CoA + Glycerol 3-phosphate => Coenzyme A + LPA(i-13:0/0:0); catalysed by Glycerol-3-phosphate acyltransferase 1, mitochondrial (GPAM)
3. Anteisotridecanoyl-CoA + LPA(i-13:0/0:0) => Coenzyme A + PA(i-13:0/a-13:0); catalysed by 1-acyl-sn-glycerol-3-phosphate acyltransferase epsilon (AGPAT5)
4. Cytidine triphosphate + PA(i-13:0/a-13:0) => CDP-DG(i-13:0/a-13:0) + Pyrophosphate; catalysed by Phosphatidate cytidylyltransferase 2 (CDS2); EC 2.7.7.41
5. CDP-DG(i-13:0/a-13:0) + Glycerol 3-phosphate => Cytidine monophosphate + PGP(i-13:0/a-13:0); catalysed by CDP-diacylglycerol--glycerol-3-phosphate 3-phosphatidyltransferase, mitochondrial (PGS1); EC 2.7.8.5
6. PGP(i-13:0/a-13:0) + Water => PG(i-13:0/a-13:0) + Phosphate; catalysed by Phosphatidylglycerophosphatase and protein-tyrosine phosphatase 1 (PTPMT1)
7. CDP-DG(a-17:0/18:2(9Z,11Z)) + PG(i-13:0/a-13:0) => CL(i-13:0/a-13:0/a-17:0/18:2(9Z,11Z)) + Cytidine monophosphate; catalysed by Cardiolipin synthase (CRLS1)

Linked pathways:
Glycolysis via Dihydroxyacetone phosphate

References:
PMID 16678169, PMID 21173190, PMID 22409430, PMID 18238778, PMID 16460752, PMID 24549054, PMID 7772607, PMID 14702039, PMID 17974005